A KEGG organism pathway
Organism: Geobacillus sp. Y412MC61 (Prokaryotes > Bacteria > Bacilli > Geobacillus)
Derived from the reference map by orthology, which does not show that the pathway is active here.

[Reactions]
  3-[(3aS,4S,5R,7aS)-5-Hydroxy-7a-methyl-1-oxooctahydro-1H-inden-4-yl]-3-oxopropanoyl-CoA => Acetyl-CoA + (3aS,4S,5R,7aS)-5-Hydroxy-7a-methyl-1-oxooctahydro-1H-indene-4-carboxyl-CoA. 3-[(3aS,4S,5R,7aS)-5-Hydroxy-7a-methyl-1-oxooctahydro-1H-inden-4-yl]-3-oxopropanoyl-CoA + CoA <=> (3aS,4S,5R,7aS)-5-Hydroxy-7a-methyl-1-oxooctahydro-1H-indene-4-carboxyl-CoA + Acetyl-CoA (R13479, EC 2.3.1.16). Catalysed by acetyl-CoA acyltransferase: GYMC61_0739, GYMC61_2110, GYMC61_3087.
  9-Carboxy-6-methyl-3,7-dioxononanoyl-CoA => Acetyl-CoA + 7-Carboxy-4-methyl-5-oxoheptanoyl-CoA. 9-Carboxy-6-methyl-3,7-dioxononanoyl-CoA + CoA <=> 7-Carboxy-4-methyl-5-oxoheptanoyl-CoA + Acetyl-CoA (R13483, EC 2.3.1.16). Catalysed by acetyl-CoA acyltransferase: GYMC61_0739, GYMC61_2110, GYMC61_3087.
  4-Hydroxy-2-oxohexanoic acid => Pyruvate + Propanal. Propanal + Pyruvate <=> 4-Hydroxy-2-oxohexanoic acid (R05298, EC 4.1.3.43). Catalysed by 4-hydroxy-2-oxovalerate/4-hydroxy-2-oxohexanoate aldolase: GYMC61_2298.
  3,24-Dioxocholest-4-en-26-oyl-CoA => Propanoyl-CoA + 3-Oxochol-4-en-24-oyl-CoA. 3,24-Dioxocholest-4-en-26-oyl-CoA + CoA <=> 3-Oxochol-4-en-24-oyl-CoA + Propanoyl-CoA (R13467, EC 2.3.1.16). Catalysed by acetyl-CoA acyltransferase: GYMC61_0739, GYMC61_2110, GYMC61_3087.
  3,22-Dioxochol-4-en-24-oyl-CoA => Acetyl-CoA + 3-Oxopregnene-20-carboxyl-CoA. 3,22-Dioxochol-4-en-24-oyl-CoA + CoA <=> 3-Oxopregnene-20-carboxyl-CoA + Acetyl-CoA (R13471, EC 2.3.1.16). Catalysed by acetyl-CoA acyltransferase: GYMC61_0739, GYMC61_2110, GYMC61_3087.

Name of this pathway: Steroid degradation - Geobacillus sp. Y412MC61
KEGG pathway gyc00984
Class: Metabolism > Xenobiotics biodegradation and metabolism
